Xenobiotics metabolism in Aeromonas veronii AMC34
Subsystem of AGORA2 Aeromonas veronii AMC34, a genome-scale metabolic model of Aeromonas veronii AMC34, version 2.01. It holds 33 reactions and 39 genes.

1. Acetophenone: carbon-dioxide ligase (APCO2L)
   Acetylbenzene + CO2 <=> Benzoyl acetate + H+  (cytosol)
   Genes: WP_005345128.1 or WP_005345126.1

2. alcophosphamide:NAD+ oxidoreductase (APOR)
   Aldophosphamide + H+ + NADH <=> Alcophosphamide + NAD+  (cytosol)
   Genes: HMPREF1168_RS10920 or WP_005347225.1 or HMPREF1168_RS17920 or WP_005344772.1 or HMPREF1168_RS17720 or WP_005347214.1 or WP_005344335.1

3. 2-carboxybenzaldehyde dehydrogenase (CBZALDDH)
   H2O + NAD+ + o-Formylbenzoic acid <=> 2 H+ + NADH + Phthalate  (cytosol)
   Genes: WP_005345266.1 or HMPREF1168_RS12715 or HMPREF1168_RS13585 or WP_005344937.1

4. Cyclohexylamine:oxygen oxidoreductase (deaminating) (CHAOR)
   Cyclohexylamine + H2O + O2 => Cyclohexanone + Hydrogen peroxide + Ammonium  (cytosol)
   Genes: HMPREF1168_RS00145 or WP_005335413.1

5. cyclohexane-1,2-dione acylhydrolase (decyclizing) (CHDAH)
   6-Oxohexanoate + H+ <=> Cyclohexan-1,2-dione + H2O  (cytosol)
   Genes: HMPREF1168_RS12180

6. cyclic-imide amidohydrolase (decyclicizing) (CIAH)
   H2O + 2,5-Pyrroledione <=> H+ + Maleamate  (cytosol)
   Genes: WP_041234443.1

7. cis-2-Chloro-4-carboxymethylenebut-2-en-1,4-olide cis-trans-isomerase (CLCMBCT)
   cis-2-Chlorodienelactone <=> trans-2-Chlorodienelactone  (cytosol)
   Genes: WP_005344739.1 or HMPREF1168_RS12185

8. cis-3-Chloro-2-propene-1-ol:NAD+ oxidoreductase (CLPOR)
   cis-3-Chloro-2-propene-1-ol + NAD+ <=> cis-3-Chloroallyl aldehyde + H+ + NADH  (cytosol)
   Genes: HMPREF1168_RS10920 or WP_005344772.1 or HMPREF1168_RS17920 or WP_005347225.1 or WP_005347214.1 or HMPREF1168_RS17720 or WP_005344335.1

9. Dichloromethane chloride-lyase (chloride-hydrolysing) (DCMTHCL)
   Dichloromethane + H2O <=> 2 Hydrochloric Acid + formaldehyde  (cytosol)
   Genes: WP_005343042.1 or HMPREF1168_RS06680 or HMPREF1168_RS17110 or HMPREF1168_RS05855 or WP_005342821.1

10. formaldehyde:NAD+ oxidoreductase (mycothiol-formylating) (FALDOR)
   formaldehyde + Mycothiol + NAD+ <=> H+ + NADH + S-Formylmycothiol  (cytosol)
   Genes: HMPREF1168_RS13585 or WP_005345266.1 or HMPREF1168_RS12715 or WP_005344937.1

11. 5-deoxy-5-fluorocytidine aminohydrolase (DOFCAH)
   5-Deoxy-5-fluorocytidine + H2O + H+ <=> 5-Deoxy-5-fluorouridine + Ammonium  (cytosol)
   Genes: HMPREF1168_RS16050

12. 9,10-Epoxyoctadecatrienoate hydrolase (EODTNTH)
   (10E,12Z,15Z)-(9S)-9-Hydroperoxyoctadeca-10,12,15-trienoic acid <=> 9,10-Epoxyoctadecatrienoic acid + H2O  (cytosol)
   Genes: WP_005346215.1

13. ATP:5-fluorodeoxyuridine 5-phosphotransferase (FDOUPT)
   5-Fluorodeoxyuridine + ATP <=> 5-Fluorodeoxyuridine monophosphate + ADP  (cytosol)
   Genes: WP_005343243.1

14. fluoroacetaldehyde:L-threonine aldehydetransferase (FLAALDAT)
   Fluoroacetaldehyde + L-threonine <=> 4-Fluoro-L-threonine + Acetaldehyde  (cytosol)
   Genes: WP_005345063.1

15. 5-fluorouridine monophosphate:diphosphate phospho-alpha-D-ribosyl-transferase (FUMNPRT)
   5-Fluorouracil + H+ + 5-Phospho-alpha-D-ribose 1-diphosphate <=> 5-Fluorouridine monophosphate + Diphosphate  (cytosol)
   Genes: HMPREF1168_RS15965 or WP_005346388.1

16. ATP:guanidinoethyyl-methyl-phosphate phosphotransferase (GEMPPT)
   ATP + Guanidinoethyl methyl phosphate <=> ADP + H+ + N-Phosphoguanidinoethyl methyl phosphate  (cytosol)
   Genes: HMPREF1168_RS11570

17. 3-hydroxybenzaldehyde:NADP+ oxidoreductase (HBZALDOR)
   3-Hydroxybenzaldehyde + H2O + NADP+ <=> 3-Hydroxybenzoate + 2 H+ + NADPH  (cytosol)
   Genes: WP_005340967.1

18. Trichloroethanol:NAD+ Oxidoreductase (HMR_7038), EC 1.1.1.1
   Chloral Hydrate + H+ + NADH => Trichloroethanol + H2O + NAD+  (cytosol)
   Genes: WP_005347214.1 or HMPREF1168_RS17720 or WP_005344335.1 or HMPREF1168_RS10920 or WP_005344772.1 or HMPREF1168_RS17920 or WP_005347225.1

19. 4-Hydroxymethylsalicylaldehyde: NAD+ Oxidoreductase (HMSALDOR)
   2-Hydroxy-4-hydroxymethyl-benzaldehyde + H2O + NAD+ <=> 4-Hydroxymethylsalicylate + 2 H+ + NADH  (cytosol)
   Genes: HMPREF1168_RS13585 or HMPREF1168_RS12715 or WP_005345266.1 or WP_005344937.1

20. 1-Hydroxy-2-naphthaldehyde: NAD+ Oxidoreductase (HNALDOR)
   1-Hydroxy-2-naphthaldehyde + H2O + NAD+ <=> 1-Hydroxy-2-naphthoate + 2 H+ + NADH  (cytosol)
   Genes: WP_005345266.1 or HMPREF1168_RS12715 or HMPREF1168_RS13585 or WP_005344937.1

21. 2-hydroxy-6-oxocyclohexane-1-carbonyl-CoA hydrolase (decyclizing) (HOCHCCOAH)
   6-Oxo-2-hydroxycyclohexane-1-carboxyl-CoA + H2O <=> 3-Hydroxypimelyl-CoA + H+  (cytosol)
   Genes: HMPREF1168_RS03365 or WP_005342037.1

22. 4-hydroxy-5-phenyltetrahydro-1,3-oxazin-2-one:NAD+ oxidoreductase (HPTHOOR)
   4-Hydroxy-5-phenyltetrahydro-1,3-oxazin-2-one + NAD+ <=> 5-Phenyl-1,3-oxazinane-2,4-dione + H+ + NADH  (cytosol)
   Genes: HMPREF1168_RS10920 or WP_005344772.1 or HMPREF1168_RS17920 or WP_005347225.1 or WP_005347214.1 or HMPREF1168_RS17720 or WP_005344335.1

23. 3-Isopropylbut-3-enoyl-CoA thioesterase (IPBET)
   3-Isopropylbut-3-enoyl-CoA + H2O <=> 3-Isopropylbut-3-enoic acid + CoA + 2 H+  (cytosol)
   Genes: WP_005342037.1 or HMPREF1168_RS03365

24. 2-Ketocyclohexane-1-carboxyl-CoA Hydrolase (KCHCCOAH)
   2-Oxocyclohexane-1-carbonyl-CoA + H2O <=> 2 H+ + Pimeloyl-CoA  (cytosol)
   Genes: WP_005342037.1 or HMPREF1168_RS03365

25. p-Methylbenzaldehyde:NADP+ oxidoreductase (MBZALDOR)
   H2O + NADP+ + p-Formyltoluene <=> 2 H+ + NADPH + Toluate  (cytosol)
   Genes: WP_005340967.1

26. ATP:5-methyldeoxycytidine-5-phosphate phosphotransferase (MDOCPPT)
   ATP + Deoxy-5-methylcytidylate <=> 5-Methyldeoxycytidine diphosphate + ADP  (cytosol)
   Genes: WP_005343782.1

27. 3-Methylsalicylaldehyde: NAD+ Oxidoreductase (MSALDOR)
   H2O + 2-Hydroxy-3-methylbenzaldehyde + NAD+ <=> 3-Methylsalicylate + 2 H+ + NADH  (cytosol)
   Genes: WP_005345266.1 or HMPREF1168_RS12715 or HMPREF1168_RS13585 or WP_005344937.1

28. 1-Naphthaldehyde: NAD+ Oxidoreductase (NPTHALDOR)
   1-Naphthaldehyde + H2O + NAD+ <=> alpha-Naphthoic acid + 2 H+ + NADH  (cytosol)
   Genes: WP_005344937.1 or HMPREF1168_RS13585 or HMPREF1168_RS12715 or WP_005345266.1

29. 2-Naphthaldehyde: NAD+ Oxidoreductase (NPTHLTOR)
   2-Naphthaldehyde + H2O + NAD+ <=> beta-Naphthoic acid + 2 H+ + NADH  (cytosol)
   Genes: WP_005344937.1 or HMPREF1168_RS13585 or HMPREF1168_RS12715 or WP_005345266.1

30. 2-phenyl-1,3-propanediol monocarbamate:NAD+ oxidoreductase (PPDMCOR)
   2-Phenyl-1,3-propanediol monocarbamate + NAD+ <=> 3-Carbamoyl-2-phenylpropionaldehyde + H+ + NADH  (cytosol)
   Genes: HMPREF1168_RS17720 or WP_005347214.1 or WP_005344335.1 or HMPREF1168_RS10920 or WP_005347225.1 or HMPREF1168_RS17920 or WP_005344772.1

31. trans-3-Chloro-2-propene-1-ol:NAD+ oxidoreductase (TCLPOR)
   NAD+ + trans-3-Chloro-2-propene-1-ol <=> H+ + NADH + trans-3-Chloroallyl aldehyde  (cytosol)
   Genes: HMPREF1168_RS10920 or WP_005347225.1 or HMPREF1168_RS17920 or WP_005344772.1 or HMPREF1168_RS17720 or WP_005347214.1 or WP_005344335.1

32. 6-thioinosine 5-monophosphate:NAD+ oxidoreductase (TIMNPOR)
   6-Thioinosine 5-monophosphate + H2O + NAD+ <=> 6-Thioxanthine 5-monophosphate + H+ + NADH  (cytosol)
   Genes: WP_005345006.1

33. ATP:viomycin O-phosphotransferase (VMCNPT)
   ATP + Viomycin <=> ADP + H+ + O-Phosphoviomycin  (cytosol)
   Genes: WP_041234339.1 or FOB40_RS06985 or HMPREF1168_RS17635